Cardiolipin Biosynthesis CL(10:0/14:0/16:1(9Z)/22:1(11Z)) (SMP0003321, PW004119)

Organism: Saccharomyces cerevisiae
Category: Metabolite Pathway / Metabolic

Summary
The biosynthesis of cardiolipin (CL) begins in the endoplasmic reticulum. Glycerone phosphate interacts with an NADPH resulting in the release of NADP and glycerol 3-phosphate. Glycerol 3-phosphate reacts with glycerol-3-phosphate O-acyltransferase resulting in the release of 1-acyl-sn-glycerol 3-phosphate (lysophosphatidic acid or LysoPA). The resulting compound reacts with an acyl-CoA via lysophosphatidate acyltransferase, resulting in the release of a phosphatidic acid (PA or 1,2-diacyl-sn-glycerol 3-phosphate). Phosphatidic acid is transported to the mitochondrial outer membrane. Once in, it gets transported into the mitochondrial inner membrane. The phosphatidic acid reacts with cytidine triphosphate through a phosphatidate cytidyltransferase resulting in the release of a CDP-diacylglycerol (CDP-DG). The resulting compound reacts with a glycerol 3-phosphate through a CDP-diacylglycerol-glycerol-3-phosphate 3-phosphatidyltransferase resulting in the release of cytidine monophosphate and phosphatidylglycerophosphate (PGP). PGP reacts with phosphatidylglycerophosphatase GEP4 resulting in the release of phosphatidylglycerol (PG). PG reacts with a CDP-DG through a cardiolipin synthase resulting in the release of CL and cytidine monophosphate. Cardiolipin remodelling begins with the removal of an acyl chain to form 1-monolysocardiolipin (1-MLCL) via the lipase Cld1p. This is followed by the enzyme Taz1p transferring an acyl chain from a phospholipid (e.g. phosphatidylcholine) to reform cardiolipin.

Reactions and transport
1. Hydrogen Ion + Glycerone phosphate + NADPH => NADP + Glycerol 3-phosphate
2. (2E)-Hexadecenoyl-CoA + Glycerol 3-phosphate => Coenzyme A + 1-palmitoylglycerol 3-phosphate; catalyst: Glycerol-3-phosphate O-acyltransferase (GPT2, SCT1)
3. Palmityl-CoA + 1-palmitoylglycerol 3-phosphate => Coenzyme A + PA(10:0/14:0); catalyst: oleoyl-CoA: lysophosphatidate acyltransferase (LOA1, ALE1, TGL4, SLC1, TGL5)
4. Transport: PA(10:0/14:0) [Mitochondrial Outer Membrane] => PA(10:0/14:0) [Inner Membrane]; transporter: Ups1/Mdm35p heterodimer (UPS1, MDM35)
5. Transport: PA(10:0/14:0) [Endoplasmic Reticulum] => PA(10:0/14:0) [Mitochondrial Outer Membrane]; transporter: ERMES COMPLEX (MMM1, MDM12, MDM10, MDM34)
6. PA(10:0/14:0) + Cytidine triphosphate + Hydrogen Ion => CDP-DG(10:0/14:0) + Pyrophosphate; catalyst: Phosphatidate cytidylyltransferase (CDS1, TAM41); EC 2.7.7.41
7. CDP-DG(10:0/14:0) + Glycerol 3-phosphate => Cytidine monophosphate + PGP(16:0/16:0) + Hydrogen Ion; catalyst: CDP-diacylglycerol--glycerol-3-phosphate 3-phosphatidyltransferase (PGS1); EC 2.7.8.5
8. Water + PGP(16:0/16:0) => PG(16:0/16:0) + Phosphate; catalyst: Phosphatidylglycerophosphatase GEP4, mitochondrial (GEP4); EC 3.1.3.27
9. PG(16:0/16:0) + CDP-DG(16:0/16:0) => Cytidine monophosphate + Hydrogen Ion + CL(10:0/14:0/16:1(9Z)/22:1(11Z)); catalyst: Cardiolipin synthase (CMP-forming) (CRD1); EC 2.7.8.41
10. CL(10:0/14:0/16:1(9Z)/22:1(11Z)) => CL(10:0/14:0/16:1(9Z)/22:1(11Z)) (the change is not specified)
11. CL(10:0/14:0/16:1(9Z)/22:1(11Z)) => 1-MLCL(0:0/10:0/14:0/16:1(9Z)); catalyst: lipase Cldp1 (CENPK1137D_3078)
12. 1-MLCL(0:0/10:0/14:0/16:1(9Z)) => 2-MLCL(10:0/14:0/16:1(9Z)/0:0)
13. 2-MLCL(10:0/14:0/16:1(9Z)/0:0) => 2-MLCL(10:0/14:0/16:1(9Z)/0:0) (the change is not specified)
14. 2-MLCL(10:0/14:0/16:1(9Z)/0:0) => CL(10:0/14:0/16:1(9Z)/22:1(11Z)); catalyst: transacylase Taz1p (CENPK1137D_1833)

Proteins
Glycerol-3-phosphate O-acyltransferase 2 (GPT2, P36148); Glycerol-3-phosphate O-acyltransferase 1 (SCT1, P32784); acyl-CoA:lyso-phospholipid acyltransferase (ALE1, Q08548); Probable 1-acyl-sn-glycerol-3-phosphate acyltransferase (SLC1, P33333); Lipase 4 (TGL4, P36165); Lysophosphatidic acid:oleoyl-CoA acyltransferase 1 (LOA1, Q06508); Lipase 5 (TGL5, Q12043); CDP-diacylglycerol--glycerol-3-phosphate 3-phosphatidyltransferase (PGS1, P25578); Phosphatidate cytidylyltransferase, mitochondrial (TAM41, P53230); Phosphatidylglycerophosphatase GEP4, mitochondrial (GEP4, P38812); Protein UPS1, mitochondrial (UPS1, Q05776); Mitochondrial distribution and morphology protein 34 (MDM34, P53083); Phosphatidate cytidylyltransferase (CDS1, P38221); Mitochondrial distribution and morphology protein 35 (MDM35, O60200); Maintenance of mitochondrial morphology protein 1 (MMM1, P41800); Mitochondrial distribution and morphology protein 10 (MDM10, P18409); Mitochondrial distribution and morphology protein 12 (MDM12, Q92328); Cardiolipin synthase (CMP-forming) (CRD1, Q07560); lipase Cldp1 (CENPK1137D_3078, N1P9W4); transacylase Taz1p (CENPK1137D_1833, N1NWI7)

Metabolites
(2E)-Hexadecenoyl-CoA; 1-MLCL(0:0/10:0/14:0/16:1(9Z)); 1-palmitoylglycerol 3-phosphate; 2-MLCL(10:0/14:0/16:1(9Z)/0:0); CDP-DG(10:0/14:0); CDP-DG(16:0/16:0); CL(10:0/14:0/16:1(9Z)/22:1(11Z)); Coenzyme A; Cytidine monophosphate; Cytidine triphosphate; Glycerol 3-phosphate; Glycerone phosphate; Hydrogen Ion; NADP; NADPH; PA(10:0/14:0); PG(16:0/16:0); PGP(16:0/16:0); Palmityl-CoA; Phosphate; Pyrophosphate; Water

References
PMID 8196651, PMID 7961476, PMID 15210723, PMID 7476212, PMID 8789261, PMID 9169874, PMID 11544256, PMID 8196765, PMID 24374639, PMID 7608137, PMID 1332308, PMID 8972579, PMID 8203164